alkane oxidation in an organism or community that the file does not name
Subsystem of filtered-Reactions.tbl (DriesClose/Validation-PaRMMoSaHN), a genome-scale metabolic model of an organism or community that the file does not name. It holds 25 reactions and 1 gene.

- H2O + NADP + 2,5-Dioxopentanoate <=> 2 H+ + 2-Oxoglutarate + NADPH in the cytosol. 2,5-dioxopentanoate:NADP+ 5-oxidoreductase (EC 1.2.1.3, 1.1.1.70), encoded by EGBHEG_12345. KEGG R00264; MetaNetX MNXR106443.
- H2O + NAD + Acetaldehyde => 2 H+ + NADH + Acetate in the cytosol. Acetaldehyde:NAD+ oxidoreductase (EC 1.2.1.3, 1.1.1.70), encoded by EGBHEG_12345. KEGG R00710; MetaNetX MNXR95749.
- 2 H+ + NADH + beta-Alanine <=> H2O + NAD + 3-Aminopropanal in the cytosol. 3-aminopropanal:NAD+ oxidoreductase (EC 1.2.1.3, 1.1.1.70), encoded by EGBHEG_12345. KEGG R00904; MetaNetX MNXR95748.
- H2O + NAD + D-Glyceraldehyde => 2 H+ + NADH + Glycerate in the cytosol. D-Glyceraldehyde:NAD+ oxidoreductase (EC 1.2.1.3, 1.1.1.70), encoded by EGBHEG_12345. KEGG R01752; MetaNetX MNXR100310.
- H2O + NADP + 4-Aminobutanal => 2 H+ + NADPH + GABA in the cytosol. 4-Aminobutyraldehyde:NAD+ oxidoreductase (EC 1.2.1.3, 1.1.1.70), encoded by EGBHEG_12345. KEGG R01986; MetaNetX MNXR94991.
- H2O + NAD + 4-Aminobutanal => 2 H+ + NADH + GABA in the cytosol. 4-aminobutanal:NAD+ 1-oxidoreductase (EC 1.2.1.3, 1.1.1.70), encoded by EGBHEG_12345. KEGG R02549; MetaNetX MNXR95191.
- H2O + NAD + Indoleacetaldehyde <=> 2 H+ + NADH + Indoleacetate in the cytosol. Indole-3-acetaldehyde:NAD+ oxidoreductase (EC 1.2.1.3, 1.1.1.70), encoded by EGBHEG_12345. KEGG R02678; MetaNetX MNXR95744.
- H2O + NAD + 2-Propyn-1-al <=> 2 H+ + NADH + Propynoate in the cytosol. 2-Propyn-1-al:NAD+ oxidoreductase (EC 1.2.1.3, 1.1.1.70), encoded by EGBHEG_12345. KEGG R02940; MetaNetX MNXR107839.
- 2 H2O + NAD + Glucurone => 3 H+ + NADH + D-Glucarate in the cytosol. D-Glucuronolactone:NAD+ oxidoreductase (EC 1.2.1.3, 1.1.1.70), encoded by EGBHEG_12345. KEGG R02957; MetaNetX MNXR95753.
- H2O + NAD + 4-Trimethylammoniobutanal <=> 2 H+ + NADH + gamma-butyrobetaine in the cytosol. 4-Trimethylammoniobutanal:NAD+ 1-oxidoreductase (EC 1.2.1.3, 1.1.1.70), encoded by EGBHEG_12345. KEGG R03283; MetaNetX MNXR108074.
- H2O + NAD + Protocatechuatealdehyde <=> 2 H+ + NADH + Homoprotocatechuate in the cytosol. 3,4-Dihydroxyphenylacetaldehyde:NAD+ oxidoreductase (EC 1.2.1.3, 1.1.1.70), encoded by EGBHEG_12345. KEGG R03300; MetaNetX MNXR94831.
- H2O + NAD + 3-Oxo-2-methylpropanoate <=> 2 H+ + NADH + Methylmalonate in the cytosol. (S)-Methylmalonate semialdehyde:NAD+ oxidoreductase (EC 1.2.1.3, 1.1.1.70), encoded by EGBHEG_12345.
- H2O + NAD + Imidazole acetaldehyde <=> 2 H+ + NADH + 4-Imidazoleacetate in the cytosol. Imidazole acetaldehyde:NAD+ oxidoreductase (EC 1.2.1.3, 1.1.1.70), encoded by EGBHEG_12345. KEGG R04065; MetaNetX MNXR95745.
- H2O + NAD + 3alpha,7alpha-Dihydroxy-5beta-cholestan-26-al <=> 2 H+ + NADH + 3alpha,7alpha-Dihydroxy-5beta-cholestanate in the cytosol. 3alpha,7alpha-Dihydroxy-5beta-cholestan-26-al:NAD+ oxidoreductase (EC 1.2.1.3, 1.1.1.70), encoded by EGBHEG_12345. KEGG R04506; MetaNetX MNXR108934.
- H2O + NAD + 3,4-Dihydroxymandelaldehyde <=> 2 H+ + NADH + Dihydroxymandelic acid in the cytosol. 3,4-Dihydroxymandelaldehyde:NAD+ oxidoreductase (EC 1.2.1.3, 1.1.1.70), encoded by EGBHEG_12345. KEGG R04882; MetaNetX MNXR109188.
- H2O + NAD + 3-Methoxy-4-hydroxyphenylglycolaldehyde <=> 2 H+ + NADH + Vanillylmandelic acid in the cytosol. 3-Methoxy-4-hydroxyphenylglycolaldehyde:NAD+ oxidoreductase (EC 1.2.1.3, 1.1.1.70), encoded by EGBHEG_12345. KEGG R04891; MetaNetX MNXR109196.
- H2O + NAD + 5-Hydroxyindoleacetaldehyde <=> 2 H+ + NADH + 5-Hydroxyindoleacetate in the cytosol. 5-Hydroxyindoleacetaldehyde:NAD+ oxidoreductase (EC 1.2.1.3, 1.1.1.70), encoded by EGBHEG_12345. KEGG R04903; MetaNetX MNXR109205.
- H2O + NAD + N4-Acetylaminobutanal <=> 2 H+ + NADH + 4-Acetamidobutanoate in the cytosol. N4-Acetylaminobutanal:NAD+ oxidoreductase (EC 1.2.1.3, 1.1.1.70), encoded by EGBHEG_12345. KEGG R05050; MetaNetX MNXR101805.
- H2O + NAD + 2-Chloroethanal <=> 2 H+ + NADH + Chloroacetic acid in the cytosol. Chloroacetaldehyde:NAD+ oxidoreductase (EC 1.2.1.3, 1.1.1.70), encoded by EGBHEG_12345. KEGG R05286; MetaNetX MNXR109457.
- H2O + NAD + Perillaldehyde <=> 2 H+ + NADH + Perillic acid in the cytosol. Aldehyde:NAD+ oxidoreductase (EC 1.2.1.3, 1.1.1.70), encoded by EGBHEG_12345. KEGG R06366; MetaNetX MNXR110183.
- H2O + NAD + octanal <=> 2 H+ + NADH + octanoate in the cytosol. 1-octanal dehydrogenase (NAD+) (EC 1.2.1.3, 1.1.1.70), encoded by EGBHEG_12345. MetaNetX MNXR95760.
- H2O + NAD + 1-Octanal <=> 2 H+ + NADH + octanoate in the cytosol. fatty aldehyde dehydrogenase (EC 1.2.1.3, 1.1.1.70), encoded by EGBHEG_12345.
- H2O + NADP + Acetaldehyde => 2 H+ + NADPH + Acetate in the cytosol. aldehyde dehydrogenase, putative / antiquitin, putative (EC 1.2.1.3, 1.1.1.70), encoded by EGBHEG_12345.
- H2O + NAD + 3-Butyn-1-al <=> 2 H+ + NADH + 3-Butynoate in the cytosol. 3-Butyn-1-al:NAD+ oxidoreductase (EC 1.2.1.3, 1.1.1.70), encoded by EGBHEG_12345.
- H2O + NAD + 2-Oxopropanal => 2 H+ + Pyruvate + NADH in the cytosol. ALDEHYDE DEHYDROGENASE (EC 1.2.1.3, 1.1.1.70), encoded by EGBHEG_12345.